Chorismate Biosynthesis (PW411076)

Organism: [Clostridium] symbiosum WAL-14673
Category: Metabolic
Propagated by homology from PW000816

Summary
Chorismate is an intermediate in tyrosine, phenylalanine and tryptophan synthesis and a precursor for folic acid, ubiquinone, enterochelin and menaquinone. Three enzymes catalyze the first step in chorismate biosynthesis. Synthesis may be reduced by feedback inhibition of tyrosine, phenylalanine and tryptophan to the enzymes. The biosynthesis of chorismate starts with D-Erythrose-4-phosphate getting transformed into 3-deoxy-D-arabino-heptulosonate-7-phosphate through a phospho-2-dehydro-3-deoxyheptonate aldolase. This is followed by a 3-dehydroquinate synthase converting the 3-deoxy-D-arabino-heptulosonate-7-phosphate into a 3-dehydroquinate which in turn is conveted to 3-dehydroshikimate through a 3-dehydroquinate dehydratase. At this point 3-dehydroshikimate can be turned into Shikimic acid through 2 different reactions involving Quinate/shikimate dehydrogenase and shikimate dehydrogenase 2. Shikimic acid is phosphorylated by Shikimate kinase 2 into shikimate 3-phosphate. Shikimate 3- phophate and a phosphoenolpyruvic acid are then joined through a 3-phosphoshikimate 1-carboxyvinyltransferase to produce a 5-enoylpyruvyl-shikimate 3-phosphate while releasing a phosphate. This in turn produces our final product Chorismate through a chorismate synthase.